Gut microbiome atlas model msp_0414: Reactions with no subsystem (part 1 of 3)
Organism: Duodenibacillus massiliensis (metagenomic species pangenome msp_0414)
455 reactions.

1. Triphosphate phosphohydrolase (rxn00106), EC 3.6.1.25, 3.6.1.1
   Phosphate + PPi -> H2O + Triphosphate  (cytosol)

2. ATP:polyphosphate phosphotransferase (rxn00104), EC 2.7.4.1
   ADP + H+ + Triphosphate -> ATP + PPi  (cytosol)

3. adenylate kinase (Inorganic triphosphate) (rxn10052), EC 2.7.4.3
   AMP + H+ + Triphosphate <-> ADP + PPi  (cytosol)

4. S-Adenosyl-L-homocysteine aminohydrolase (rxn00142), EC 3.5.4.28
   NH3 + S-Inosyl-L-homocysteine -> H2O + S-Adenosyl-homocysteine + H+  (cytosol)

5. S-Adenosyl-L-methionine:uroporphyrin-III C-methyltransferase (rxn02776), EC 2.1.1.107
   2 S-Adenosyl-L-methionine + 2 H+ + Uroporphyrin III <-> 2 S-Adenosyl-homocysteine + Sirohydrochlorin  (cytosol)

6. uroporphyrinogen methyltransferase (rxn09557), EC 2.1.1.107
   2 S-Adenosyl-L-methionine + UroporphyrinogenIII <-> 2 S-Adenosyl-homocysteine + 4 H+ + Sirohydrochlorin  (cytosol)

7. sirohydrochlorin ferrochelatase (rxn12221)
   Fe2+ + Sirohydrochlorin <-> 2 H+ + Siroheme  (cytosol)

8. Biomass_Bacteria
   54.613 H2O + 59.98 ATP + 0.001787 NAD + 4.5e-05 NADH + 0.000335 NADPH + 0.000112 NADP + 0.000168 CoA + 0.01128 NH3 + 0.000223 FAD + 0.000223 Pyridoxal phosphate + 0.000223 S-Adenosyl-L-methionine + 0.000279 Acetyl-CoA + 0.2557 L-Glutamate + 0.000223 Heme + 0.003008 Mn2+ + 0.5953 Glycine + 0.003008 Zn2+ + 0.4991 L-Alanine + 0.2091 GTP + 0.3334 L-Lysine + 0.2342 L-Aspartate + 0.000223 GSH + 0.00376 Sulfate + 0.2874 L-Arginine + 0.1298 CTP + 0.2557 L-Glutamine + 0.2097 L-Serine + 0.000223 TPP + 0.003008 Cu2+ + 0.1493 L-Methionine + 0.1401 UTP + 0.004512 Ca2+ + 0.05523 L-Tryptophan + 0.18 L-Phenylalanine + 0.134 L-Tyrosine + 3.1e-05 Malonyl-CoA + 9.8e-05 Succinyl-CoA + 0.08899 L-Cysteine + 0.000223 Tetrahydrofolate + 0.004512 Cl- + 0.4378 L-Leucine + 0.02481 dATP + 0.03327 Putrescine + 0.0921 L-Histidine + 0.000223 5-10-Methylenetetrahydrofolate + 0.2148 L-Proline + 0.2342 L-Asparagine + 0.003008 Co2+ + 0.4119 L-Valine + 0.2465 L-Threonine + 0.000223 10-Formyltetrahydrofolate + 0.000223 Chorismate + 0.000223 Riboflavin + 0.02561 dGTP + 0.007519 Mg + 0.006744 Spermidine + 0.2823 L-Isoleucine + 0.000223 5-Methyltetrahydrofolate + 0.02561 dCTP + 0.02481 TTP + 0.000223 Siroheme + 5.5e-05 Bactoprenyl diphosphate + 0.006767 Fe2+ + 0.006767 fe3 + 0.001345 two linked disacharide tripeptide murein units (uncrosslinked, middle of chain) + 0.000605 two disacharide linked murein units, tripeptide crosslinked tetrapeptide (A2pm->D-ala) (middle of chain) + 0.005381 two linked disacharide tetrapeptide murein units (uncrosslinked, middle of chain) + 0.005448 two disacharide linked murein units, tetrapeptide corsslinked tetrapeptide (A2pm->D-ala) (middle of chain) + 0.000673 three disacharide linked murein units (tetrapeptide crosslinked tetrapeptide (A2pm->D-ala) & tetrapeptide corsslinked tetrapeptide (A2pm->D-ala)) (middle of chain) -> 59.81 ADP + 58.8062 Phosphate + 0.7498 PPi + 59.81 H+ + Biomass  (cytosol)

9. Acetyl-CoA:glycine C-acetyltransferase (rxn00273), EC 2.3.1.29
   CoA + 2-Amino-acetoacetate -> Acetyl-CoA + Glycine  (cytosol)

10. Acetyl-CoA:maltose O-acetyltransferase (rxn01133), EC 2.3.1.79
   Acetyl-CoA + Maltose -> CoA + Acetyl-maltose  (cytosol)

11. dTDP-4-acetamido-4,6-dideoxy-D-glucose:2-oxoglutarate (rxn01998), EC 2.6.1.33
   CoA + 2-Oxoglutarate + H+ + dTDP-4-acetamido-4,6-dideoxy-D-glucose <-> Acetyl-CoA + L-Glutamate + dTDP-4-oxo-6-deoxy-D-glucose  (cytosol)

12. Acetyl-CoA:chloramphenicol O3-acetyltransferase (rxn02199), EC 2.3.1.28
   Acetyl-CoA + Chloramphenicol -> CoA + Chloramphenicol 3-acetate  (cytosol)

13. KAS8 (rxn05291), EC 2.3.1.41
   14 NADPH + Acetyl-CoA + 20 H+ + 7 Malonyl-CoA -> 6 H2O + 14 NADP + 8 CoA + 7 CO2 + Palmitate  (cytosol)

14. b-ketoacyl synthetase (n-C14:0) (rxn05744), EC 2.3.1.41
   12 NADPH + Acetyl-CoA + 17 H+ + 6 Malonyl-CoA -> 5 H2O + 12 NADP + 7 CoA + 6 CO2 + Myristic acid  (cytosol)

15. Acyl-CoA:acetate CoA-transferase (rxn05833), EC 2.8.3.8
   Acetate + Acyl-CoA <-> Acetyl-CoA + Alkanate  (cytosol)

16. Acyl-CoA:beta-D-galactoside 6-acetyltransferase (rxn06190), EC 2.3.1.18
   Acetyl-CoA + beta-D-Galactoside -> CoA + 6-Acetyl-beta-D-galactoside  (cytosol)

17. Acetyl-CoA:carbon-dioxide ligase (ADP-forming) (rxn06673), EC 6.4.1.2
   Acetyl-CoA + Carboxybiotin-carboxyl-carrier protein -> Malonyl-CoA + Holo-[carboxylase]  (cytosol)

18. KAS1 (rxn05274), EC 2.3.1.41
   10 NADPH + 14 H+ + 5 Malonyl-CoA + Isobutyryl-CoA -> 4 H2O + 10 NADP + 6 CoA + 5 CO2 + fa1  (cytosol)

19. FACOAL140(ISO) (rxn05247), EC 6.2.1.3
   ATP + CoA + H+ + fa1 -> PPi + AMP + fa1coa  (cytosol)

20. isotetradecanoyl-1-acylglycerol-3-phosphate O-acyltransferase (rxn10216), EC 2.3.1.51
   fa1coa + 1-isotetradecanoyl-sn-glycerol 3-phosphate -> CoA + 1,2-diisotetradecanoyl-sn-glycerol 3-phosphate  (cytosol)

21. isotetradecanoyl-phosphatidate cytidylyltransferase (rxn10222), EC 2.7.7.41
   CTP + 1,2-diisotetradecanoyl-sn-glycerol 3-phosphate <-> PPi + CDP-1,2-diisotetradecanoylglycerol  (cytosol)

22. isotetradecanoyl-CDPdiacylglycerol-serine O-phosphatidyltransferase (rxn10228), EC 2.7.8.8
   L-Serine + CDP-1,2-diisotetradecanoylglycerol -> CMP + H+ + Diisotetradecanoylphosphatidylserine  (cytosol)

23. isotetradecanoyl-CDPdiacylglycerol:sn-glycerol-3-phosphate 3-phosphatidyltransferase (rxn10261), EC 2.7.8.5
   Glycerol-3-phosphate + CDP-1,2-diisotetradecanoylglycerol -> CMP + Diisotetradecanoylphosphatidylglycerophosphate  (cytosol)

24. isotetradecanoyl-Phosphatidylglycerophosphate phosphohydrolase (rxn10267), EC 3.1.3.27
   H2O + Diisotetradecanoylphosphatidylglycerophosphate -> Phosphate + H+ + Diisotetradecanoylphosphatidylglycerol  (cytosol)

25. fatty-acid--CoA ligase (Iso-C14:0) (rxn10404), EC 6.2.1.3
   ATP + CoA + H+ + fa1 -> PPi + AMP + Iso-C14:0 CoA  (cytosol)

26. KAS11 (rxn05275), EC 2.3.1.41
   12 NADPH + 17 H+ + 6 Malonyl-CoA + Isovaleryl-CoA -> 5 H2O + 12 NADP + 7 CoA + 6 CO2 + fa11  (cytosol)

27. FACOAL170(ISO) (rxn05252), EC 6.2.1.3
   ATP + CoA + H+ + fa11 -> PPi + AMP + fa11coa  (cytosol)

28. isoheptadecanoyl-1-acylglycerol-3-phosphate O-acyltransferase (rxn10214), EC 2.3.1.51
   fa11coa + 1-isoheptadecanoyl-sn-glycerol 3-phosphate -> CoA + 1,2-diisoheptadecanoyl-sn-glycerol 3-phosphate  (cytosol)

29. isoheptadecanoyl-phosphatidate cytidylyltransferase (rxn10220), EC 2.7.7.41
   CTP + 1,2-diisoheptadecanoyl-sn-glycerol 3-phosphate <-> PPi + CDP-1,2-diisoheptadecanoylglycerol  (cytosol)

30. isoheptadecanoyl-CDPdiacylglycerol-serine O-phosphatidyltransferase (rxn10226), EC 2.7.8.8
   L-Serine + CDP-1,2-diisoheptadecanoylglycerol -> CMP + H+ + Diisoheptadecanoylphosphatidylserine  (cytosol)

31. isoheptadecanoyl-CDPdiacylglycerol:sn-glycerol-3-phosphate 3-phosphatidyltransferase (rxn10259), EC 2.7.8.5
   Glycerol-3-phosphate + CDP-1,2-diisoheptadecanoylglycerol -> CMP + Diisoheptadecanoylphosphatidylglycerophosphate  (cytosol)

32. isoheptadecanoyl-Phosphatidylglycerophosphate phosphohydrolase (rxn10265), EC 3.1.3.27
   H2O + Diisoheptadecanoylphosphatidylglycerophosphate -> Phosphate + H+ + Diisoheptadecanoylphosphatidylglycerol  (cytosol)

33. fatty-acid--CoA ligase (Iso-C17:0) (rxn10409), EC 6.2.1.3
   ATP + CoA + H+ + fa11 -> PPi + AMP + Iso-C17:0 CoA  (cytosol)

34. KAS12 (rxn05276), EC 2.3.1.41
   12 NADPH + 17 H+ + 6 Malonyl-CoA + 2-Methylbutyryl-CoA -> 5 H2O + 12 NADP + 7 CoA + 6 CO2 + fa12  (cytosol)

35. FACOAL170(anteiso) (rxn05251), EC 6.2.1.3
   ATP + CoA + H+ + fa12 -> PPi + AMP + fa12coa  (cytosol)

36. anteisoheptadecanoyl-1-acylglycerol-3-phosphate O-acyltransferase (rxn10215), EC 2.3.1.51
   fa12coa + 1-anteisoheptadecanoyl-sn-glycerol 3-phosphate -> CoA + 1,2-dianteisoheptadecanoyl-sn-glycerol 3-phosphate  (cytosol)

37. anteisoheptadecanoyl-phosphatidate cytidylyltransferase (rxn10221), EC 2.7.7.41
   CTP + 1,2-dianteisoheptadecanoyl-sn-glycerol 3-phosphate <-> PPi + CDP-1,2-dianteisoheptadecanoylglycerol  (cytosol)

38. anteisoheptadecanoyl-CDPdiacylglycerol-serine O-phosphatidyltransferase (rxn10227), EC 2.7.8.8
   L-Serine + CDP-1,2-dianteisoheptadecanoylglycerol -> CMP + H+ + Dianteisoheptadecanoylphosphatidylserine  (cytosol)

39. anteisoheptadecanoyl-CDPdiacylglycerol:sn-glycerol-3-phosphate 3-phosphatidyltransferase (rxn10260), EC 2.7.8.5
   Glycerol-3-phosphate + CDP-1,2-dianteisoheptadecanoylglycerol -> CMP + Dianteisoheptadecanoylphosphatidylglycerophosphate  (cytosol)

40. anteisoheptadecanoyl-Phosphatidylglycerophosphate phosphohydrolase (rxn10266), EC 3.1.3.27
   H2O + Dianteisoheptadecanoylphosphatidylglycerophosphate -> Phosphate + H+ + Dianteisoheptadecanoylphosphatidylglycerol  (cytosol)

41. fatty-acid--CoA ligase (anteiso-C17:0) (rxn10408), EC 6.2.1.3
   ATP + CoA + H+ + fa12 -> PPi + AMP + Anteiso-C17:0 CoA  (cytosol)

42. KAS3 (rxn05278), EC 2.3.1.41
   10 NADPH + 14 H+ + 5 Malonyl-CoA + Isovaleryl-CoA -> 4 H2O + 10 NADP + 6 CoA + 5 CO2 + fa3  (cytosol)

43. FACOAL150(ISO) (rxn05249), EC 6.2.1.3
   ATP + CoA + H+ + fa3 -> PPi + AMP + fa3coa  (cytosol)

44. isopentadecanoyl-1-acylglycerol-3-phosphate O-acyltransferase (rxn10217), EC 2.3.1.51
   fa3coa + 1-isopentadecanoyl-sn-glycerol 3-phosphate -> CoA + 1,2-diisopentadecanoyl-sn-glycerol 3-phosphate  (cytosol)

45. isopentadecanoyl-phosphatidate cytidylyltransferase (rxn10223), EC 2.7.7.41
   CTP + 1,2-diisopentadecanoyl-sn-glycerol 3-phosphate <-> PPi + CDP-1,2-diisopentadecanoylglycerol  (cytosol)

46. isopentadecanoyl-CDPdiacylglycerol-serine O-phosphatidyltransferase (rxn10229), EC 2.7.8.8
   L-Serine + CDP-1,2-diisopentadecanoylglycerol -> CMP + H+ + Diisopentadecanoylphosphatidylserine  (cytosol)

47. isopentadecanoyl-CDPdiacylglycerol:sn-glycerol-3-phosphate 3-phosphatidyltransferase (rxn10262), EC 2.7.8.5
   Glycerol-3-phosphate + CDP-1,2-diisopentadecanoylglycerol -> CMP + Diisopentadecanoylphosphatidylglycerophosphate  (cytosol)

48. isopentadecanoyl-Phosphatidylglycerophosphate phosphohydrolase (rxn10268), EC 3.1.3.27
   H2O + Diisopentadecanoylphosphatidylglycerophosphate -> Phosphate + H+ + Diisopentadecanoylphosphatidylglycerol  (cytosol)

49. fatty-acid--CoA ligase (Iso-C15:0) (rxn10406), EC 6.2.1.3
   ATP + CoA + H+ + fa3 -> PPi + AMP + Iso-C15:0 CoA  (cytosol)

50. KAS4 (rxn05279), EC 2.3.1.41
   10 NADPH + 14 H+ + 5 Malonyl-CoA + 2-Methylbutyryl-CoA -> 4 H2O + 10 NADP + 6 CoA + 5 CO2 + fa4  (cytosol)

51. FACOAL150(anteiso) (rxn05248), EC 6.2.1.3
   ATP + CoA + H+ + fa4 -> PPi + AMP + fa4coa  (cytosol)

52. anteisopentadecanoyl-1-acylglycerol-3-phosphate O-acyltransferase (rxn10218), EC 2.3.1.51
   fa4coa + 1-anteisopentadecanoyl-sn-glycerol 3-phosphate -> CoA + 1,2-dianteisopentadecanoyl-sn-glycerol 3-phosphate  (cytosol)

53. anteisopentadecanoyl-phosphatidate cytidylyltransferase (rxn10224), EC 2.7.7.41
   CTP + 1,2-dianteisopentadecanoyl-sn-glycerol 3-phosphate <-> PPi + CDP-1,2-dianteisopentadecanoylglycerol  (cytosol)

54. anteisopentadecanoyl-CDPdiacylglycerol-serine O-phosphatidyltransferase (rxn10230), EC 2.7.8.8
   L-Serine + CDP-1,2-dianteisopentadecanoylglycerol -> CMP + H+ + Dianteisopentadecanoylphosphatidylserine  (cytosol)

55. anteisopentadecanoyl-CDPdiacylglycerol:sn-glycerol-3-phosphate 3-phosphatidyltransferase (rxn10263), EC 2.7.8.5
   Glycerol-3-phosphate + CDP-1,2-dianteisopentadecanoylglycerol -> CMP + Dianteisopentadecanoylphosphatidylglycerophosphate  (cytosol)

56. anteisopentadecanoyl-Phosphatidylglycerophosphate phosphohydrolase (rxn10269), EC 3.1.3.27
   H2O + Dianteisopentadecanoylphosphatidylglycerophosphate -> Phosphate + H+ + Dianteisopentadecanoylphosphatidylglycerol  (cytosol)

57. fatty-acid--CoA ligase (anteiso-C15:0) (rxn10405), EC 6.2.1.3
   ATP + CoA + H+ + fa4 -> PPi + AMP + Anteiso-C15:0 CoA  (cytosol)

58. KAS6 (rxn05280), EC 2.3.1.41
   12 NADPH + 17 H+ + 6 Malonyl-CoA + Isobutyryl-CoA -> 5 H2O + 12 NADP + 7 CoA + 6 CO2 + fa6  (cytosol)

59. FACOAL160(ISO) (rxn05250), EC 6.2.1.3
   ATP + CoA + H+ + fa6 -> PPi + AMP + fa6coa  (cytosol)

60. isohexadecanoyl-1-acylglycerol-3-phosphate O-acyltransferase (rxn10219), EC 2.3.1.51
   fa6coa + 1-isohexadecanoyl-sn-glycerol 3-phosphate -> CoA + 1,2-diisohexadecanoyl-sn-glycerol 3-phosphate  (cytosol)

61. isohexadecanoyl-phosphatidate cytidylyltransferase (rxn10225), EC 2.7.7.41
   CTP + 1,2-diisohexadecanoyl-sn-glycerol 3-phosphate <-> PPi + CDP-1,2-diisohexadecanoylglycerol  (cytosol)

62. isohexadecanoyl-CDPdiacylglycerol-serine O-phosphatidyltransferase (rxn10231), EC 2.7.8.8
   L-Serine + CDP-1,2-diisohexadecanoylglycerol -> CMP + H+ + Diisohexadecanoylphosphatidylserine  (cytosol)

63. isohexadecanoyl-CDPdiacylglycerol:sn-glycerol-3-phosphate 3-phosphatidyltransferase (rxn10264), EC 2.7.8.5
   Glycerol-3-phosphate + CDP-1,2-diisohexadecanoylglycerol -> CMP + Diisohexadecanoylphosphatidylglycerophosphate  (cytosol)

64. isohexadecanoyl-Phosphatidylglycerophosphate phosphohydrolase (rxn10270), EC 3.1.3.27
   H2O + Diisohexadecanoylphosphatidylglycerophosphate -> Phosphate + H+ + Diisohexadecanoylphosphatidylglycerol  (cytosol)

65. fatty-acid--CoA ligase (Iso-C16:0) (rxn10407), EC 6.2.1.3
   ATP + CoA + H+ + fa6 -> PPi + AMP + Iso-C16:0 CoA  (cytosol)

66. b-ketoacyl synthetase (Anteiso-C17:1) (rxn10026), EC 2.3.1.41
   11 NADPH + 16 H+ + 6 Malonyl-CoA + 2-Methylbutyryl-CoA <-> 5 H2O + 11 NADP + 7 CoA + 6 CO2 + Fatty acid (Anteiso-C17:1)  (cytosol)

67. fatty-acid--CoA ligase (anteiso-C17:1) (rxn10020), EC 6.2.1.3
   ATP + CoA + Fatty acid (Anteiso-C17:1) -> PPi + AMP + Anteiso-C17:1 CoA  (cytosol)

68. b-ketoacyl synthetase (n-C18:0) (rxn10029), EC 2.3.1.41
   16 NADPH + Acetyl-CoA + 23 H+ + 8 Malonyl-CoA -> 7 H2O + 16 NADP + 9 CoA + 8 CO2 + ocdca  (cytosol)

69. fatty-acid-CoA ligase (octadecanoate transport via vectoral Co-A coupling) (rxn08454), EC 6.2.1.3
   ATP + CoA + H+ + ocdca -> PPi + AMP + strcoa  (cytosol)

70. stearoyl-1-acylglycerol-3-phosphate O-acyltransferase (rxn10213), EC 2.3.1.51
   strcoa + 1-octadecanoyl-sn-glycerol 3-phosphate -> CoA + 1,2-dioctadecanoyl-sn-glycerol 3-phosphate  (cytosol)

71. CDP-diacylglycerol synthetase (n-C18:0) (rxn08311), EC 2.7.7.41
   CTP + 1,2-dioctadecanoyl-sn-glycerol 3-phosphate <-> PPi + CDP-1,2-dioctadecanoylglycerol  (cytosol)

72. Phosphatidylglycerol synthase (n-C18:0) (rxn09113), EC 2.7.8.5
   Glycerol-3-phosphate + CDP-1,2-dioctadecanoylglycerol <-> CMP + Phosphatidylglycerophosphate dioctadecanoyl  (cytosol)

73. phosphatidylglycerol phosphate phosphatase (n-C18:0) (rxn09106), EC 3.1.3.27
   H2O + Phosphatidylglycerophosphate dioctadecanoyl -> Phosphate + H+ + Phosphatidylglycerol dioctadecanoyl  (cytosol)

74. Phosphatidylserine syntase (n-C18:0) (rxn09210), EC 2.7.8.8
   L-Serine + CDP-1,2-dioctadecanoylglycerol -> CMP + H+ + phosphatidylserine dioctadecanoyl  (cytosol)

75. Phosphatidylserine decarboxylase (n-C18:0) (rxn09202), EC 4.1.1.65
   2 H+ + phosphatidylserine dioctadecanoyl <-> CO2 + phosphatidylethanolamine dioctadecanoyl  (cytosol)

76. b-ketoacyl synthetase (n-C18:1) (rxn10030), EC 2.3.1.41
   15 NADPH + Acetyl-CoA + 22 H+ + 8 Malonyl-CoA -> 7 H2O + 15 NADP + 9 CoA + 8 CO2 + octadecenoate  (cytosol)

77. fatty-acid-CoA ligase (octadecenoate transport via vectoral Co-A coupling) (rxn08455), EC 6.2.1.3
   ATP + CoA + H+ + octadecenoate -> PPi + AMP + Octadecenoyl-CoA  (cytosol)

78. b-ketoacyl synthetase (Iso-C16:1) (rxn10034), EC 2.3.1.41
   11 NADPH + 16 H+ + 6 Malonyl-CoA + Isobutyryl-CoA <-> 5 H2O + 11 NADP + 7 CoA + 6 CO2 + Fatty acid (Iso-C16:1)  (cytosol)

79. fatty-acid--CoA ligase (Iso-C16:1) (rxn10019), EC 6.2.1.3
   ATP + CoA + Fatty acid (Iso-C16:1) -> PPi + AMP + Iso-C16:1 CoA  (cytosol)

80. b-ketoacyl synthetase (n-C16:1) (rxn10036), EC 2.3.1.41
   13 NADPH + Acetyl-CoA + 19 H+ + 7 Malonyl-CoA -> 6 H2O + 13 NADP + 8 CoA + 7 CO2 + hexadecenoate  (cytosol)

81. fatty-acid-CoA ligase (hexadecenoate transport via vectoral Co-A coupling) (rxn08453), EC 6.2.1.3
   ATP + CoA + H+ + hexadecenoate -> PPi + AMP + Hexadecenoyl-CoA  (cytosol)

82. b-ketoacyl synthetase (Iso-C17:1) (rxn10038), EC 2.3.1.41
   11 NADPH + 16 H+ + 6 Malonyl-CoA + Isovaleryl-CoA <-> 5 H2O + 11 NADP + 7 CoA + 6 CO2 + Fatty acid (Iso-C17:1)  (cytosol)

83. fatty-acid--CoA ligase (Iso-C17:1) (rxn10021), EC 6.2.1.3
   ATP + CoA + Fatty acid (Iso-C17:1) -> PPi + AMP + Iso-C17:1 CoA  (cytosol)

84. biotin-carboxyl-carrier-protein:carbon-dioxide ligase (ADP-forming) (rxn06672), EC 6.3.4.14
   ATP + H2CO3 + Holo-[carboxylase] <-> ADP + Phosphate + H+ + Carboxybiotin-carboxyl-carrier protein  (cytosol)

85. D-glucose O-acetyltransferase (rxn08607), EC 2.3.1.79
   Acetyl-CoA + D-Glucose -> CoA + 6-Acetyl-D-glucose  (cytosol)

86. Acetyl-CoA:hexanoate-CoA transferase (rxn08733), EC 2.8.3.8
   Acetyl-CoA + Hexanoate <-> Acetate + Hexanoyl-CoA  (cytosol)

87. Enoyl-CoA hydratase/aldolase (rxn12676)
   H2O + 4-Coumaroyl-CoA <-> Acetyl-CoA + p-Hydroxybenzaldehyde  (cytosol)

88. 4-hydroxybenzoyl-CoA formation (rxn13207)
   H2O + NAD + CoA + 4-Coumaroyl-CoA <-> NADH + Acetyl-CoA + H+ + 4-hydroxybenoyl-CoA  (cytosol)

89. acetyl-CoA:phosphinothricin N-acetyltransferase (rxn14279), EC 2.3.1.183
   Acetyl-CoA + Phosphinothricin <-> CoA + N-Acetylphinothricin  (cytosol)

90. 4-hydroxybenzoate formation (rxn13208)
   H2O + 4-hydroxybenoyl-CoA <-> CoA + H+ + 4-Hydroxybenzoate  (cytosol)

91. 4-hydroxy-benzyl-alcohol dehydrogenase (rxn12239)
   NAD + 4-Hydroxy-benzylalcohol <-> NADH + H+ + p-Hydroxybenzaldehyde  (cytosol)

92. 10-Formyltetrahydrofolate:L-glutamate ligase (ADP-forming) (rxn01210), EC 6.3.2.12, 6.3.2.17
   ATP + L-Glutamate + 10-Formyltetrahydrofolate -> ADP + Phosphate + H+ + 10-Formyl-THF-L-glutamate  (cytosol)

93. 10-Formyltetrahydrofolyl L-glutamate:L-glutamate gamma-ligase (rxn06882), EC 6.3.2.17
   ATP + L-Glutamate + 10-Formyl-THF-L-glutamate -> ADP + Phosphate + H+ + 10-Formyl-THF-polyglutamate  (cytosol)

94. Aromatic-amino-acid:2-oxoglutarate aminotransferase (rxn02236), EC 2.6.1.57
   L-Glutamate + Aromatic oxo acid -> 2-Oxoglutarate + 3 H+ + Aromatic amino acid  (cytosol)

95. L-Glutamate:ferredoxin oxidoreductase (transaminating) (rxn05760), EC 1.4.7.1
   2 L-Glutamate + Oxidizedferredoxin <-> 2-Oxoglutarate + L-Glutamine + 2 H+ + Reducedferredoxin  (cytosol)

96. Oxalosuccinate:NADP+ oxidoreductase (decarboxylating) (rxn05794), EC 1.1.1.42
   NADPH + CO2 + 2-Oxoglutarate -> NADP + 2 H+ + Oxalosuccinate  (cytosol)

97. glutamate synthase (F420) (rxn10535)
   2-Oxoglutarate + L-Glutamine + coenzyme ferredoxin 420-2 (reduced) <-> 2 L-Glutamate + coenzyme ferredoxin 420-2 (oxidized)  (cytosol)

98. isopentenyl diphosphate isomerase (type3) (rxn10565)
   NADPH + H+ + Isopentenyldiphosphate + coenzyme ferredoxin 420-2 (oxidized) <-> NADP + DMAPP + coenzyme ferredoxin 420-2 (reduced)  (cytosol)

99. rxn11732, EC 1.1.1.95
   NADH + 2-Oxoglutarate + H+ -> NAD + 2-Hydroxyglutarate  (cytosol)

100. Ferredoxin:NADP+ oxidoreductase (rxn05937), EC 1.18.1.2
   NADP + H+ + Reducedferredoxin <-> NADPH + Oxidizedferredoxin  (cytosol)

101. Reduced ferredoxin:H+ oxidoreductase (rxn05759), EC 1.12.7.2
   2 Oxidizedferredoxin + H2 -> 2 H+ + 2 Reducedferredoxin  (cytosol)

102. 2-oxobutanoate:ferredoxin 2-oxidoreductase (CoA-propionylating) (rxn05940), EC 1.2.7.1, 1.2.7.2
   CoA + 2-Oxobutyrate + Oxidizedferredoxin <-> CO2 + H+ + Propionyl-CoA + Reducedferredoxin  (cytosol)

103. rxn05938, EC 1.2.7.1
   CoA + Pyruvate + Oxidizedferredoxin -> CO2 + Acetyl-CoA + H+ + Reducedferredoxin  (cytosol)

104. aminopeptidase (pro-gly) (rxn08133), EC 3.4.11.2
   H2O + L-Prolinylglycine <-> Glycine + L-Proline  (cytosol)

105. glycine-cleavage complex (lipoamide), mitochondrial (rxn09499), EC 1.4.4.2
   Glycine + H+ + Lipoamide <-> CO2 + S-aminomethyldihydrolipoamide  (cytosol)

106. glycine-cleavage system (lipoamide) irreversible, mitochondrial (rxn09498), EC 2.1.2.10
   Tetrahydrofolate + S-aminomethyldihydrolipoamide <-> NH3 + 5-10-Methylenetetrahydrofolate + Dihydrolipoamide  (cytosol)

107. TMDSf (rxn11007), EC 2.1.1.45
   5-10-Methylenetetrahydrofolate + dUMP + FMNH2 <-> FMN + Tetrahydrofolate + dTMP  (cytosol)

108. PDH2 (rxn10951), EC 1.2.7.1
   CoA + Pyruvate + FMN + H+ -> CO2 + Acetyl-CoA + FMNH2  (cytosol)

109. 5,6,7,8-Tetrahydrofolate:NAD+ oxidoreductase (rxn00685), EC 1.5.1.3
   NAD + Tetrahydrofolate -> NADH + 3 H+ + Folate  (cytosol)

110. 5,6,7,8-Tetrahydrofolate:NADP+ oxidoreductase (rxn00687), EC 1.5.1.3
   NADP + Tetrahydrofolate -> NADPH + 3 H+ + Folate  (cytosol)

111. proline oxidase (rxn13741), EC 1.5.1.2
   L-Proline + Ubiquinone-8 -> H+ + 1-Pyrroline-5-carboxylate + Ubiquinol-8  (cytosol)

112. D-Glucose-6-phosphate ketol-isomerase (rxn00558), EC 5.3.1.9
   D-glucose-6-phosphate <-> D-fructose-6-phosphate  (cytosol)

113. Pyrophosphate:D-fructose-6-phosphate 1-phosphotransferase (rxn00551), EC 2.7.1.90
   PPi + D-fructose-6-phosphate -> Phosphate + H+ + D-fructose-1,6-bisphosphate  (cytosol)

114. Glycerophosphodiester glycerophosphohydrolase (rxn00622), EC 3.1.4.46
   H2O + Glycerophosphodiester -> Alcohol + Glycerol-3-phosphate  (cytosol)

115. thiol-containing-reductant:hydroperoxide oxidoreductase (rxn12013), EC 1.11.1.15
   H2O + Alcohol + R-S-S-R -> 2 RSH + ROOH  (cytosol)

116. thiol-containing-reductant:hydroperoxide oxidoreductase (rxn07199), EC 1.11.1.15
   2 RSH + ROOH <-> H2O + ROH + R-S-S-R  (cytosol)

117. Phosphatidylglycerol synthase (n-C12:0) (rxn09108), EC 2.7.8.5
   Glycerol-3-phosphate + CDP-1,2-didodecanoylglycerol <-> CMP + Phosphatidylglycerophosphate didodecanoyl  (cytosol)

118. phosphatidylglycerol phosphate phosphatase (n-C14:0) (rxn09101), EC 3.1.3.27
   H2O + Phosphatidylglycerophosphate didodecanoyl -> Phosphate + H+ + Phosphatidylglycerol didodecanoyl  (cytosol)

119. Phosphatidylglycerol synthase (n-C14:0) (rxn09109), EC 2.7.8.5
   Glycerol-3-phosphate + CDP-1,2-ditetradecanoylglycerol <-> CMP + Phosphatidylglycerophosphate ditetradecanoyl  (cytosol)

120. phosphatidylglycerol phosphate phosphatase (n-C14:0) (rxn09102), EC 3.1.3.27
   H2O + Phosphatidylglycerophosphate ditetradecanoyl -> Phosphate + H+ + Phosphatidylglycerol ditetradecanoyl  (cytosol)

121. Phosphatidylglycerol synthase (n-C14:1) (rxn09110), EC 2.7.8.5
   Glycerol-3-phosphate + CDP-1,2-ditetradec-7-enoylglycerol <-> CMP + Phosphatidylglycerophosphate ditetradec-7-enoyl  (cytosol)

122. phosphatidylglycerol phosphate phosphatase (n-C14:1) (rxn09103), EC 3.1.3.27
   H2O + Phosphatidylglycerophosphate ditetradec-7-enoyl -> Phosphate + H+ + Phosphatidylglycerol ditetradec-7-enoyl  (cytosol)

123. Phosphatidylglycerol synthase (n-C16:0) (rxn09111), EC 2.7.8.5
   Glycerol-3-phosphate + CDP-1,2-dihexadecanoylglycerol -> CMP + Phosphatidylglycerophosphate dihexadecanoyl  (cytosol)

124. phosphatidylglycerol phosphate phosphatase (n-C16:0) (rxn09104), EC 3.1.3.27
   H2O + Phosphatidylglycerophosphate dihexadecanoyl -> Phosphate + H+ + Phosphatidylglycerol dihexadecanoyl  (cytosol)

125. Phosphatidylglycerol synthase (n-C16:1) (rxn09112), EC 2.7.8.5
   Glycerol-3-phosphate + CDP-1,2-dihexadec-9-enoylglycerol <-> CMP + Phosphatidylglycerophosphate dihexadec-9-enoyl  (cytosol)

126. phosphatidylglycerol phosphate phosphatase (n-C16:1) (rxn09105), EC 3.1.3.27
   H2O + Phosphatidylglycerophosphate dihexadec-9-enoyl -> Phosphate + H+ + Phosphatidylglycerol dihexadec-9-enoyl  (cytosol)

127. Phosphatidylglycerol synthase (n-C18:1) (rxn09114), EC 2.7.8.5
   Glycerol-3-phosphate + CDP-1,2-dioctadec-11-enoylglycerol <-> CMP + Phosphatidylglycerophosphate dioctadec-11-enoyl  (cytosol)

128. phosphatidylglycerol phosphate phosphatase (n-C18:1) (rxn09107), EC 3.1.3.27
   H2O + Phosphatidylglycerophosphate dioctadec-11-enoyl -> Phosphate + H+ + Phosphatidylglycerol dioctadec-11-enoyl  (cytosol)

129. Glycerone phosphate phosphohydrolase (alkaline optimum) (rxn00743), EC 3.1.3.1
   H2O + Glycerone-phosphate -> Phosphate + H+ + Glycerone  (cytosol)

130. Dethiobiotin:sulfur sulfurtransferase (rxn00796), EC 2.8.1.6
   2 S + Dethiobiotin -> BIOT + H2S  (cytosol)

131. Biotin:apo-[acetyl-CoA:carbondioxide ligase (ADP-forming)] ligase (rxn06726), EC 6.3.4.15
   ATP + H+ + BIOT + Apo-[acetyl-CoA carboxylase] -> PPi + AMP + Holo-[acetyl-CoA carboxylase]  (cytosol)

132. sn-Glycero-3-phospho-1-inositol glycerophosphohydrolase (rxn00889), EC 3.1.4.44, 3.1.4.46
   H2O + sn-glycero-3-Phospho-1-inositol -> Glycerol-3-phosphate + L-Inositol  (cytosol)

133. Cystathionine L-homocysteine-lyase (deaminating) (rxn00950), EC 4.4.1.8
   H2O + Cystathionine <-> NH3 + Pyruvate + Homocysteine  (cytosol)

134. 2-Acetolactate pyruvate-lyase (carboxylating) (rxn02185), EC 2.2.1.6
   TPP + ALCTT <-> Pyruvate + 2-Hydroxyethyl-ThPP  (cytosol)

135. Phosphoenolpyruvate:protein-L-histidine N-pros-phosphotransferase (rxn06200), EC 2.7.3.9
   Pyruvate + H+ + Protein N-pros-phosphohistidine -> Phosphoenolpyruvate + Protein histidine  (cytosol)

136. CTP:pyruvate O2-phosphotransferase (rxn00411), EC 2.7.1.40
   Phosphoenolpyruvate + CDP -> Pyruvate + CTP  (cytosol)

137. Hypothetical enzyme (rxn13147)
   H2O + Pyruvate + Glyceraldehyde3-phosphate -> Phosphate + CO2 + 1-Deoxy-D-xylulose  (cytosol)

138. thiazole synthesis from xylulose (rxn10816)
   L-Tyrosine + L-Cysteine + 1-Deoxy-D-xylulose -> H2O + CO2 + NH3 + Pyruvate + 2 H+ + 4-Methyl-5--2-hydroxyethyl-thiazole + 4-Hydroxy-benzylalcohol  (cytosol)

139. rxn90004, EC 2.7.1.40
   Pyruvate + dCTP <-> Phosphoenolpyruvate + dCDP  (cytosol)

140. UTP:pyruvate O2-phosphotransferase (rxn00460), EC 2.7.1.40
   UDP + Phosphoenolpyruvate -> Pyruvate + UTP  (cytosol)

141. rxn90005, EC 2.7.1.40
   Pyruvate + TTP <-> Phosphoenolpyruvate + dTDP  (cytosol)

142. ITP:pyruvate O2-phosphotransferase (rxn00517), EC 2.7.1.40
   Phosphoenolpyruvate + IDP -> Pyruvate + ITP  (cytosol)

143. adentylate kinase (ITP) (rxn08067), EC 2.7.4.3
   AMP + ITP <-> ADP + IDP  (cytosol)

144. UDP-N-acetylglucosamine diphosphorylase (rxn09486), EC 2.7.7.23
   UTP + N-Acetyl-D-glucosamine1-phosphate <-> PPi + UDP-N-acetyl-D-galactosamine  (cytosol)

145. UDP-N-acetyl-D-galactosamine:D-glucuronyl-N-acetyl-1,3-beta-D- (rxn06741), EC 2.4.1.175
   UDP-N-acetyl-D-galactosamine + D-Glucuronyl-N-acetyl-1,3-beta-D-galactosaminylproteoglycan <-> UDP + N-Acetyl-beta-D-galactosaminyl-1,4-beta-D-glucuronyl-N-acetyl-1,3- beta-D-galactosaminylproteoglycan  (cytosol)

146. CDP-diacylglycerol synthetase (n-C12:0) (rxn08306), EC 2.7.7.41
   CTP + 1,2-didodecanoyl-sn-glycerol 3-phosphate <-> PPi + CDP-1,2-didodecanoylglycerol  (cytosol)

147. Phosphatidylserine syntase (n-C12:0) (rxn09205), EC 2.7.8.8
   L-Serine + CDP-1,2-didodecanoylglycerol -> CMP + H+ + phosphatidylserine didodecanoyl  (cytosol)

148. Phosphatidylserine decarboxylase (n-C12:0) (rxn09197), EC 4.1.1.65
   2 H+ + phosphatidylserine didodecanoyl <-> CO2 + phosphatidylethanolamine didodecanoyl  (cytosol)

149. CDP-diacylglycerol synthetase (n-C14:0) (rxn08307), EC 2.7.7.41
   CTP + 1,2-ditetradecanoyl-sn-glycerol 3-phosphate <-> PPi + CDP-1,2-ditetradecanoylglycerol  (cytosol)

150. Phosphatidylserine syntase (n-C14:0) (rxn09206), EC 2.7.8.8
   L-Serine + CDP-1,2-ditetradecanoylglycerol -> CMP + H+ + phosphatidylserine ditetradecanoyl  (cytosol)

151. Phosphatidylserine decarboxylase (n-C14:0) (rxn09198), EC 4.1.1.65
   2 H+ + phosphatidylserine ditetradecanoyl <-> CO2 + phosphatidylethanolamine ditetradecanoyl  (cytosol)

152. CDP-diacylglycerol synthetase (n-C14:1) (rxn08308), EC 2.7.7.41
   CTP + 1,2-ditetradec-7-enoyl-sn-glycerol 3-phosphate <-> PPi + CDP-1,2-ditetradec-7-enoylglycerol  (cytosol)

153. Phosphatidylserine syntase (n-C14:1) (rxn09207), EC 2.7.8.8
   L-Serine + CDP-1,2-ditetradec-7-enoylglycerol -> CMP + H+ + phosphatidylserine ditetradec-7-enoyl  (cytosol)